A KEGG organism pathway
Organism: Adhaeretor mobilis (Prokaryotes > Bacteria > Planctomycetota > Adhaeretor)
Projected from a reference pathway through KEGG orthologs, so not all of it need apply to this organism.

Reaction sequence 1
1) D-Fructose 6-phosphate <=> D-Mannose 6-phosphate. D-Mannose 6-phosphate <=> D-Fructose 6-phosphate (R00772, EC 5.3.1.8). Catalysed by mannose-6-phosphate isomerase: gmuF_1 (HG15A2_32730), yvyI (HG15A2_35290), gmuF_2 (HG15A2_44080).
2) D-Mannose 6-phosphate <=> D-Mannose 1-phosphate (R01818, EC 5.4.2.8). Catalysed by phosphomannomutase: algC (HG15A2_11640).
3) D-Mannose 1-phosphate => GDP-mannose. GTP + D-Mannose 1-phosphate <=> Diphosphate + GDP-mannose (R00885, EC 2.7.7.13). Catalysed by mannose-1-phosphate guanylyltransferase: manC (HG15A2_45150).
4) GDP-mannose => GDP-4-dehydro-6-deoxy-D-mannose. GDP-mannose <=> GDP-4-dehydro-6-deoxy-D-mannose + H2O (R00888, EC 4.2.1.47). Catalysed by GDPmannose 4,6-dehydratase: gmd (HG15A2_10260).
5) GDP-4-dehydro-6-deoxy-D-mannose => GDP-4-amino-4,6-dideoxy-alpha-D-mannose. GDP-4-amino-4,6-dideoxy-alpha-D-mannose + 2-Oxoglutarate <=> GDP-4-dehydro-6-deoxy-D-mannose + L-Glutamate (R10460, EC 2.6.1.102). Catalysed by perosamine synthetase: fdtB_1 (HG15A2_22920).

Reaction sequence 2
1) alpha-D-Galactose => alpha-D-Galactose 1-phosphate. ATP + alpha-D-Galactose <=> ADP + alpha-D-Galactose 1-phosphate (R01092, EC 2.7.1.6). Catalysed by galactokinase: galK (HG15A2_33520).
2) alpha-D-Galactose 1-phosphate => UDP-alpha-D-galactose. UDP-glucose + alpha-D-Galactose 1-phosphate <=> D-Glucose 1-phosphate + UDP-alpha-D-galactose (R00955, EC 2.7.7.12). Catalysed by UDPglucose--hexose-1-phosphate uridylyltransferase: galT (HG15A2_44660).

Reaction sequence 3 (genes listed for only part of it)
1) D-Ribulose 5-phosphate => D-Arabinose 5-phosphate. Reaction R01530. No gene is listed for this step.
2) D-Arabinose 5-phosphate => 3-Deoxy-D-manno-octulosonate 8-phosphate. 3-Deoxy-D-manno-octulosonate 8-phosphate + Orthophosphate <=> Phosphoenolpyruvate + D-Arabinose 5-phosphate + H2O (R03254, EC 2.5.1.55). Catalysed by 2-dehydro-3-deoxyphosphooctonate aldolase (KDO 8-P synthase): kdsA (HG15A2_33480).
3) 3-Deoxy-D-manno-octulosonate 8-phosphate => 3-Deoxy-D-manno-octulosonate. 3-Deoxy-D-manno-octulosonate 8-phosphate + H2O <=> 3-Deoxy-D-manno-octulosonate + Orthophosphate (R03350, EC 3.1.3.45). Catalysed by 3-deoxy-D-manno-octulosonate 8-phosphate phosphatase (KDO 8-P phosphatase): kdsC (HG15A2_49550).
4) 3-Deoxy-D-manno-octulosonate => CMP-3-deoxy-D-manno-octulosonate. CTP + 3-Deoxy-D-manno-octulosonate <=> Diphosphate + CMP-3-deoxy-D-manno-octulosonate (R03351, EC 2.7.7.38). Catalysed by 3-deoxy-manno-octulosonate cytidylyltransferase (CMP-KDO synthetase): kpsU (HG15A2_11840).

Reaction sequence 4 (genes listed for only part of it)
1) UDP-N-acetyl-alpha-D-glucosamine => UDP-N-acetyl-2-amino-2-deoxy-D-glucuronate. UDP-N-acetyl-alpha-D-glucosamine + 2 NAD+ + H2O <=> UDP-N-acetyl-2-amino-2-deoxy-D-glucuronate + 2 NADH + 2 H+ (R00421, EC 1.1.1.136). Catalysed by UDP-N-acetyl-D-glucosamine dehydrogenase: wbpA (HG15A2_02070).
2) UDP-N-acetyl-2-amino-2-deoxy-D-glucuronate <=> UDP-N-acetyl-D-galactosaminuronic acid (R08706, EC 5.1.3.45). Catalysed by UDP-N-acetylglucosamine/UDP-N-acetyl-alpha-D-glucosaminouronate 4-epimerase: HG15A2_02080.
3) From the substrate of step 1: UDP-N-acetyl-alpha-D-glucosamine <=> UDP-N-acetyl-D-galactosamine (R00418, EC 5.1.3.7). Catalysed by UDP-N-acetylglucosamine/UDP-N-acetyl-alpha-D-glucosaminouronate 4-epimerase: HG15A2_02080.
4) UDP-N-acetyl-D-galactosamine => UDP-N-acetyl-D-galactosaminuronic acid. Reaction R06894. No gene is listed for this step.

Reaction sequence 5 (genes listed for only part of it)
1) alpha-D-Glucose => alpha-D-Glucose 6-phosphate. ATP + alpha-D-Glucose <=> ADP + alpha-D-Glucose 6-phosphate (R01786, EC 2.7.1.2). Catalysed by glucokinase: glcK_1 (HG15A2_06100), glcK_2 (HG15A2_06680), nagK (HG15A2_42450).
2) alpha-D-Glucose 6-phosphate => D-Glucose 1-phosphate. D-Glucose 1-phosphate <=> alpha-D-Glucose 6-phosphate (R00959, EC 5.4.2.2). Catalysed by phosphoglucomutase: pgcA (HG15A2_13590).
3) D-Glucose 1-phosphate => UDP-glucose. Reaction R00289. No gene is listed for this step.

Reaction sequence 6 (genes listed for only part of it)
1) D-Fructose 6-phosphate => D-Glucosamine 6-phosphate. L-Glutamine + D-Fructose 6-phosphate <=> L-Glutamate + D-Glucosamine 6-phosphate (R00768, EC 2.6.1.16). Catalysed by glutamine---fructose-6-phosphate transaminase (isomerizing): glmS (HG15A2_11850).
2) D-Glucosamine 6-phosphate => N-Acetyl-D-glucosamine 6-phosphate. Reaction R02058. No gene is listed for this step.
3) N-Acetyl-D-glucosamine 6-phosphate => N-Acetyl-alpha-D-glucosamine 1-phosphate. Reaction R08193. No gene is listed for this step.
4) N-Acetyl-alpha-D-glucosamine 1-phosphate => UDP-N-acetyl-alpha-D-glucosamine. UTP + N-Acetyl-alpha-D-glucosamine 1-phosphate <=> Diphosphate + UDP-N-acetyl-alpha-D-glucosamine (R00416, EC 2.7.7.23). Catalysed by UDP-N-acetylglucosamine/UDP-N-acetylgalactosamine diphosphorylase: HG15A2_45290; UDP-N-acetylglucosamine pyrophosphorylase: glmU (HG15A2_12480).

Reaction sequence 7 (genes listed for only part of it)
1) UDP-glucose => UDP-glucuronate. UDP-glucose + H2O + 2 NAD+ <=> UDP-glucuronate + 2 NADH + 2 H+ (R00286, EC 1.1.1.22). Catalysed by UDPglucose 6-dehydrogenase: tuaD (HG15A2_00890).
2) UDP-glucuronate => UDP-D-xylose. UDP-glucuronate <=> UDP-D-xylose + CO2 (R01384, EC 4.1.1.35). Catalysed by UDP-glucuronate decarboxylase: HG15A2_05660.
3) UDP-D-xylose <=> UDP-L-arabinose. Reaction R01473. No gene is listed for this step.

Further reactions
  UDP-N-acetyl-3-(1-carboxyvinyl)-D-glucosamine => UDP-N-acetylmuramate. UDP-N-acetylmuramate + NAD+ <=> UDP-N-acetyl-3-(1-carboxyvinyl)-D-glucosamine + NADH + H+ (R03191, EC 1.3.1.98). Catalysed by UDP-N-acetylmuramate dehydrogenase: murB (HG15A2_19260).
  UDP-N-acetyl-3-(1-carboxyvinyl)-D-glucosamine => UDP-N-acetylmuramate. UDP-N-acetylmuramate + NADP+ <=> UDP-N-acetyl-3-(1-carboxyvinyl)-D-glucosamine + NADPH + H+ (R03192, EC 1.3.1.98). Catalysed by UDP-N-acetylmuramate dehydrogenase: murB.
  dTDP-glucose => dTDP-4-oxo-6-deoxy-D-glucose. dTDP-glucose <=> dTDP-4-oxo-6-deoxy-D-glucose + H2O (R06513, EC 4.2.1.46). Catalysed by dTDP-glucose 4,6-dehydratase: rfbB (HG15A2_04120).
  CDP-3,6-dideoxy-D-glucose <=> CDP-3,6-dideoxy-D-mannose (R04266, EC 5.1.3.10). Catalysed by CDP-paratose 2-epimerase: rfbE (HG15A2_22890).
  UDP-N-acetyl-2-amino-2-deoxy-D-glucuronate => UDP-2-acetamido-2-deoxy-alpha-D-ribo-hex-3-uluronate. UDP-N-acetyl-2-amino-2-deoxy-D-glucuronate + NAD+ <=> UDP-2-acetamido-2-deoxy-alpha-D-ribo-hex-3-uluronate + NADH + H+ (R10140, EC 1.1.1.335). Catalysed by UDP-N-acetyl-2-amino-2-deoxyglucuronate dehydrogenase: wbpB (HG15A2_31400); UDP-N-acetyl-2-amino-2-deoxyglucuronate dehydrogenase: pht4 (HG15A2_19280).
  N-Acetyl-alpha-D-galactosamine 1-phosphate => UDP-N-acetyl-D-galactosamine. UTP + N-Acetyl-alpha-D-galactosamine 1-phosphate <=> Diphosphate + UDP-N-acetyl-D-galactosamine (R10183, EC 2.7.7.83). Catalysed by UDP-N-acetylglucosamine/UDP-N-acetylgalactosamine diphosphorylase: HG15A2_45290.
  dTDP-4-dehydro-beta-L-rhamnose => dTDP-L-rhamnose. dTDP-L-rhamnose + NADP+ <=> dTDP-4-dehydro-beta-L-rhamnose + NADPH + H+ (R02777, EC 1.1.1.133). Catalysed by dTDP-4-dehydrorhamnose reductase: rmlD (HG15A2_11800).
  1,6-Anhydro-N-acetyl-beta-muramate => N-Acetylmuramic acid 6-phosphate. ATP + 1,6-Anhydro-N-acetyl-beta-muramate + H2O <=> ADP + N-Acetylmuramic acid 6-phosphate (R12755, EC 2.7.1.170). Catalysed by anhydro-N-acetylmuramic acid kinase: anmK (HG15A2_15370).
  GDP-4-dehydro-6-deoxy-D-mannose => GDP-L-fucose. GDP-L-fucose + NADP+ <=> GDP-4-dehydro-6-deoxy-D-mannose + NADPH + H+ (R05692, EC 1.1.1.271). Catalysed by GDP-L-fucose synthase: fcl (HG15A2_10250).
  UDP-N-acetyl-alpha-D-glucosamine <=> UDP-N-acetyl-D-mannosamine (R00420, EC 5.1.3.14). Catalysed by UDP-N-acetylglucosamine 2-epimerase (non-hydrolysing): wbpI (HG15A2_02100), wecB (HG15A2_07850).
  UDP-glucose <=> UDP-alpha-D-galactose (R00291, EC 5.1.3.2). Catalysed by UDP-glucose 4-epimerase: HG15A2_12090, galE (HG15A2_36800).
  D-Glucose 1-phosphate => ADP-glucose. ATP + D-Glucose 1-phosphate <=> Diphosphate + ADP-glucose (R00948, EC 2.7.7.27). Catalysed by glucose-1-phosphate adenylyltransferase: glgC_1 (HG15A2_10670), glgC_2 (HG15A2_49030).
  alpha-D-Glucose 6-phosphate <=> D-Fructose 6-phosphate (R13199, EC 5.3.1.9). Catalysed by glucose-6-phosphate isomerase: pgi (HG15A2_44790).

Name of this pathway: Biosynthesis of nucleotide sugars - Adhaeretor mobilis
KEGG pathway amob01250
Class: Pathway map

Modules complete in this genome
  UDP-Gal biosynthesis, Gal => UDP-Gal (M00554)
  GDP-L-Fuc biosynthesis, GDP-Man => GDP-L-Fuc (M01016)
  GDP-D-Rha4N biosynthesis, Fru-6P => GDP-D-Rha4N (M01006)
  GDP-Man biosynthesis, Fru-6P => GDP-Man (M01000)
